Organism: Pseudomonas aeruginosa
Category: Metabolic

## Steps
1. Dihydroxyacetone phosphate + Hydrogen Ion + NADPH => NADP + Glycerol 3-phosphate; catalyst: glycerol-3-phosphate dehydrogenase (aerobic); EC 1.1.1.94
2. CDP-DG(18:1(9Z)/15:0cycw5) + Glycerol 3-phosphate => Cytidine monophosphate + Hydrogen Ion + PGP(18:1(9Z)/15:0cycw5); EC 2.7.8.5
3. Water + PGP(18:1(9Z)/15:0cycw5) => PG(18:1(9Z)/15:0cycw5) + Phosphate; catalyst: phosphatidylglycerophosphatase
4. PG(16:0/15:0cycw5) + PG(18:1(9Z)/15:0cycw5) => Glycerol + CL(16:0/15:0cycw5/18:1(9Z)/15:0cycw5); catalyst: cardiolipin synthase (clsA); EC 2.7.8.-
5. acyl-[acp] + Glycerol 3-phosphate => a holo-[acyl-carrier protein] + LPA(16:0/0:0); catalyst: Glycerol-3-phosphate acyltransferase (plsB); EC 2.3.1.15
6. LPA(16:0/0:0) + acyl-[acp] => a holo-[acyl-carrier protein] + PA(16:0/15:0cycw5); EC 2.3.1.51
7. PA(16:0/15:0cycw5) + Cytidine triphosphate + Hydrogen Ion => Pyrophosphate + CDP-DG(16:0/15:0cycw5)
8. L-Serine + CDP-DG(16:0/15:0cycw5) => Cytidine monophosphate + PS(16:0/15:0cycw5) + Hydrogen Ion
9. PS(16:0/15:0cycw5) + Hydrogen Ion => Carbon dioxide + PE(16:0/15:0cycw5); catalyst: Phosphatidylserine decarboxylase proenzyme (psd)
10. PG(18:1(9Z)/15:0cycw5) + PE(16:0/15:0cycw5) => Ethanolamine + CL(16:0/15:0cycw5/18:1(9Z)/15:0cycw5)
11. LPA(16:0/0:0) + 9,10-Methylenetetradecanoyl-CoA => Coenzyme A + PA(16:0/15:0cycw5)
12. Palmityl-CoA + Glycerol 3-phosphate => Coenzyme A + LPA(16:0/0:0); catalyst: Glycerol-3-phosphate acyltransferase (plsB)

## Linked pathways
Glycolysis and Pyruvate Dehydrogenase (SMP0000807) via Dihydroxyacetone phosphate

## Proteins
Cardiolipin synthase A (clsA, B7V5T6); acyl-[acp]; Phosphatidylserine decarboxylase proenzyme (psd, A6VD70); Glycerol-3-phosphate acyltransferase (plsB, B7V2U0)

## Metabolites
9,10-Methylenetetradecanoyl-CoA; CDP-DG(16:0/15:0cycw5); CDP-DG(18:1(9Z)/15:0cycw5); CL(16:0/15:0cycw5/18:1(9Z)/15:0cycw5); Carbon dioxide; Coenzyme A; Cytidine monophosphate; Cytidine triphosphate; Dihydroxyacetone phosphate; Ethanolamine; Glycerol; Glycerol 3-phosphate; Hydrogen Ion; L-Serine; LPA(16:0/0:0); NADP; NADPH; PA(16:0/15:0cycw5); PE(16:0/15:0cycw5); PG(16:0/15:0cycw5); PG(18:1(9Z)/15:0cycw5); PGP(18:1(9Z)/15:0cycw5); PS(16:0/15:0cycw5); Palmityl-CoA; Phosphate; Pyrophosphate; Water; a holo-[acyl-carrier protein]

## Description
Phospholipids are membrane components in E. coli. The major phospholipids of E. coli are phosphatidylethanolamine, phosphatidylglycerol, and cardiolipin. All phospholipids contain sn-glycerol-3-phosphate esterified with fatty acids at the sn-1 and sn-2 positions. The reaction starts from a glycerone phosphate (dihydroxyacetone phosphate) produced in glycolysis. The glycerone phosphate is transformed into an sn-glycerol 3-phosphate (glycerol 3 phosphate) by NADPH-driven glycerol-3-phosphate dehydrogenase. sn-Glycerol 3-phosphate is transformed to a 1-acyl-sn-glycerol 3-phosphate (lysophosphatidic acid). This can be achieved by an sn-glycerol-3-phosphate acyltransferase that interacts either with a long-chain acyl-CoA or with an acyl-[acp]. The 1-acyl-sn-glycerol 3-phosphate is transformed into a 1,2-diacyl-sn-glycerol 3-phosphate (phosphatidic acid) through a 1-acylglycerol-3-phosphate O-acyltransferase. This compound is then converted into a CPD-diacylglycerol through a CTP phosphatidate cytididyltransferase. CPD-diacylglycerol can be transformed either into an L-1-phosphatidylserine or an L-1-phosphatidylglycerol-phosphate through a phosphatidylserine synthase or a phosphatidylglycerophosphate synthase, respectively. The L-1-phosphatidylserine transforms into L-1-phosphatidylethanolamine through a phosphatidylserine decarboxylase. On the other hand, L-1-phosphatidylglycerol-phosphate gets transformed into an L-1-phosphatidyl-glycerol through a phosphatidylglycerophosphatase. These 2 products combine to produce a cardiolipin and an ethanolamine. The L-1 phosphatidyl-glycerol can also interact with cardiolipin synthase resulting in a glycerol and a cardiolipin.

Pathway: Phospholipid Biosynthesis CL(16:0/15:0cycw5/18:1(9Z)/15:0cycw5) (SMP0121566, PW122874)